AGORA2 Klebsiella pneumoniae subsp pneumoniae WGLW2: Tyrosine metabolism
Organism: Klebsiella pneumoniae subsp pneumoniae WGLW2
20 reactions and 51 genes.
Reactions are grouped by the subsystem they have in other AGORA2 strains.

- 3,4-Dihydroxymandelaldehyde + proton + Nicotinamide adenine dinucleotide - reduced <-> 3,4-Dihydroxyphenylethyleneglycol + Nicotinamide adenine dinucleotide in the cytoplasm. 3, 4-Dihydroxyphenylethyleneglycol:NAD+ Oxidoreductase (EC 1.1.1.1), encoded by HMPREF1306_RS12550 or HMPREF1306_RS24555 or HMPREF1306_RS15510 or WP_004151164.1 or WP_004178400.1 or HMPREF1306_RS03690 or HMPREF1306_RS15120 or HMPREF1306_RS04470 or HMPREF1306_RS14360 or WP_004179774.1 or WP_004179846.1 or WP_004188256.1 or WP_004179634.1 or HMPREF1306_RS0127105.
- 3-Hydroxyphenylacetate + proton + Nicotinamide adenine dinucleotide - reduced + O2 -> (3,4-dihydroxyphenyl)acetate + Water + Nicotinamide adenine dinucleotide in the cytoplasm. 3-Hydroxyphenylacetate,NADH:oxygen oxidoreductase (3-hydroxylating) (EC 1.14.13.3), encoded by WP_002887467.1 or HMPREF1306_RS24110.
- (3,4-dihydroxyphenyl)acetate + O2 -> 5-Carboxymethyl-2-hydroxymuconate semialdehyde + proton in the cytoplasm. 3,4-dihydroxyphenylacetate 2,3-dioxygenase (EC 1.13.11.15), encoded by HMPREF1306_RS24080 or WP_004178507.1 or HMPREF1306_RS24080 or WP_004178507.1.
- 5-Carboxymethyl-2-hydroxymuconate semialdehyde + Water + Nicotinamide adenine dinucleotide -> 5-Carboxymethyl-2-hydroxymuconate + 2 proton + Nicotinamide adenine dinucleotide - reduced in the cytoplasm. 4 carboxy 2 hydroxymuconate 6 semialdehyde dehydrogenase (EC 1.1.1.312), encoded by HMPREF1306_RS24075 or WP_002887494.1.
- 5-Carboxymethyl-2-hydroxymuconate <-> 5-Carboxy-2-oxohept-3-enedioate in the cytoplasm. 5 carboxymethyl 2 hydroxymuconate delta isomerase (EC 5.3.3.10), encoded by HMPREF1306_RS24085.
- 5-Carboxy-2-oxohept-3-enedioate + proton -> 2-Hydroxyhepta-2-4-dienedioate + Carbon dioxide in the cytoplasm. 5 carboxy 2 oxohept 3 enedioate decarboxylation (EC 4.1.1.68), encoded by HMPREF1306_RS24065 or HMPREF1306_RS24070.
- 2-Hydroxyhepta-2-4-dienedioate <-> 2-Oxohept-3-ene-1,7-dioate in the cytoplasm. 2-hydroxyhepta-2,4-diene-1,7-dioate isomerase (EC 4.1.1.68), encoded by WP_004178509.1 or HMPREF1306_RS24070 or HMPREF1306_RS24065 or WP_002887498.1.
- 2-Oxohept-3-ene-1,7-dioate + Water -> 2,4-Dihydroxyhept-2-enedioate in the cytoplasm. 2-oxo-hept-3-ene-1,7-dioate hydratase (EC 4.2.1.-), encoded by HMPREF1306_RS24090 or WP_002887487.1.
- 2,4-Dihydroxyhept-2-enedioate -> Pyruvate + Succinic semialdehyde in the cytoplasm. 2,4-dihydroxyhept-2-ene-1,7-dioic acid aldolase (EC 4.1.2.52), encoded by HMPREF1306_RS24095 or WP_004178504.1.
- L-dopachromate <-> 5,6-dihydroxyindole-2-carboxylate in the cytoplasm. Dopachrome Tautomerase (EC 5.3.3.12), encoded by HMPREF1306_RS03575.
- Maleylpyruvate <-> 3-Fumarylpyruvate in the cytoplasm. 3-Maleylpyruvate cis-trans-isomerase, encoded by WP_004178750.1 or WP_002920140.1.
- Nicotinamide adenine dinucleotide + Prephenate -> 3-(4-hydroxyphenyl)pyruvate + Carbon dioxide + Nicotinamide adenine dinucleotide - reduced in the cytoplasm. prephenate dehydrogenase (EC 1.3.1.12), encoded by HMPREF1306_RS08970.
- 3-(4-hydroxyphenyl)pyruvate + O2 -> Carbon dioxide + homogentisate in the cytoplasm. 4-Hydroxyphenylpyruvate:Oxygen Oxidoreductase (EC 1.13.11.27), encoded by WP_004180356.1 or HMPREF1306_RS12900 or WP_004180356.1 or HMPREF1306_RS12900.
- 2 3-(4-hydroxyphenyl)pyruvate + O2 -> 2 4-hydroxyphenylacetate + 2 Carbon dioxide in the cytoplasm. 4-Hydroxyphenylpyruvate:oxygen oxidoreductase (decarboxylating), encoded by WP_004176700.1.
- 4-hydroxyphenylacetate + proton + Nicotinamide adenine dinucleotide - reduced + O2 -> (3,4-dihydroxyphenyl)acetate + Water + Nicotinamide adenine dinucleotide in the cytoplasm. 4-hydroxyphenylacetate,nadh[c]:oxygen oxidoreductase (3-hydroxylating) (EC 1.14.13.3), encoded by WP_002887467.1 or HMPREF1306_RS24110.
- 2-Oxoglutarate + L-tyrosine <-> 3-(4-hydroxyphenyl)pyruvate + L-glutamate in the cytoplasm. Tyrosine Transaminase (EC 2.6.1.1, 2.6.1.5, 2.6.1.57, 2.6.1.9), encoded by HMPREF1306_RS16640 or HMPREF1306_RS20670 or HMPREF1306_RS18740 or HMPREF1306_RS20665 or HMPREF1306_RS21605 or HMPREF1306_RS25730 or HMPREF1306_RS16620 or (HMPREF1306_RS11205 and unknown gene).
- Nicotinamide adenine dinucleotide phosphate + Prephenate -> 3-(4-hydroxyphenyl)pyruvate + Carbon dioxide + Nicotinamide adenine dinucleotide phosphate - reduced in the cytoplasm. PrephenateNADP+ oxidoreductase(decarboxylating) (EC 1.3.1.13), encoded by HMPREF1306_RS08970.
- ATP + proton + Protein tyrosine <-> Protein Tyrosine Phosphate + ADP in the cytoplasm. ATP:[protein]-L-tyrosine O-phosphotransferase (receptor-type), encoded by WP_004181365.1 or WP_002888340.1 or WP_004180062.1 or WP_004141189.1 or WP_002917727.1.
- S-Adenosyl-L-methionine + Tyramine -> N-methyltyraminium + S-Adenosyl-L-homocysteine + proton in the cytoplasm. Catechol O-Methyltransferase (EC 2.1.1.6), encoded by HMPREF1306_RS07710.
- Water + O2 + Tyramine -> (4-hydroxyphenyl)acetaldehyde + Hydrogen peroxide + Ammonium in the cytoplasm. Tyramine:Oxygen Oxidoreductase (Deaminating) (Flavin-Containing) (Cytosol) (EC 1.4.3.21, 1.4.3.4, 1.4.9.2, 1.4.99.4), encoded by HMPREF1306_RS16340.